Taurine and hypotaurine metabolism in an organism or community that the file does not name
Subsystem of iHsaEC21_clean (MSBIDynamics/HMPV-Host-VBOF), a genome-scale metabolic model of an organism or community that the file does not name. It holds 3 reactions and 4 genes.
The model file names no subsystems; reactions are grouped by the subsystem or pathway that their identifiers have in BiGG, VMH, KEGG or MetaCyc, so a group may be only a fragment of its pathway.

1. SULFINOALANINE-DECARBOXYLASE-RXN, EC 4.1.1.29
   3-sulfino-L-alanine + H+ <-> CO2 + hypotaurine  (CCO-CYTOSOL)
   Genes: CSAD

2. CYSTEAMINE-DIOXYGENASE-RXN, EC 1.13.11.19
   cysteamine + oxygen <-> hypotaurine + H+  (CCO-CYTOSOL)
   Genes: ADO

3. 3-Sulfoalanine carboxy-lyase, EC 4.1.1.15, 4.1.1.29
   L-Cysteate + H+ -> CO2 + taurine  (CCO-CYTOSOL)
   Genes: GAD1 or GAD1 or GAD2 or CSAD